pseudomodel (karthik1290/Metrec): Citrate Cycle (TCA)
Organism: Pseudomonas aeruginosa PAO1
8 reactions and 19 genes.

- FAD + Succinate <-> FADH2 + Fumarate in the cytoplasm or cytosol. succinate dehydrogenase (EC 1.3.99.1), encoded by sdhC [PA1581] and sdhB [PA1584] and sdhD [PA1582] and sdhA [PA1583].
- H2O + Fumarate <-> L-Malate in the cytoplasm or cytosol. fumarase (EC 4.2.1.2), encoded by fumC2 [PA0854] or PA4333 or fumC1 [PA4470].
- Ubiquinone-8 + L-Malate -> Ubiquinol-8 + Oxaloacetate in the cytoplasm or cytosol. Malate dehydrogenase (ubiquinone 8 as acceptor) (EC 1.1.99.16), encoded by mqoB [PA4640] or mqoA [PA3452].
- H2O + Acetyl-CoA + Oxaloacetate -> H+ + CoA + Citrate in the cytoplasm or cytosol. citrate synthase (EC 4.1.3.7), encoded by gltA [PA1580] or prpC [PA0795].
- Citrate <-> Isocitrate in the cytoplasm or cytosol. aconitase (EC 4.2.1.3), encoded by acnB [PA1787] or acnA [PA1562].
- NADP+ + Isocitrate <-> CO2 + 2-Oxoglutarate + NADPH in the cytoplasm or cytosol. isocitrate dehydrogenase (NADP) (EC 1.1.1.42), encoded by icd [PA2623].
- NAD+ + 2-Oxoglutarate + CoA -> NADH + CO2 + Succinyl-CoA in the cytoplasm or cytosol. 2-oxoglutarate dehydrogenase (EC 1.2.4.2), encoded by sucA [PA1585] or lpd3 [PA4829] or sucB [PA1586].
- CoA + ATP + Succinate <-> ADP + Phosphate + Succinyl-CoA in the cytoplasm or cytosol. succinyl-CoA synthetase (ADP-forming) (EC 6.2.1.5), encoded by sucC [PA1588] or sucD [PA1589].